One subsystem of Path2Models BMID000000142538, a genome-scale metabolic model of Oligotropha carboxidovorans (strain OM4): 27 reactions and 41 genes.
The model assigns no subsystems; reactions are grouped by the KEGG pathway of their KEGG reaction, so a group may be only a fragment of its pathway. Arrows are two-way because the pipeline did not curate directions.

- D-fructofuranose 1,6-bisphosphate(4-) <-> D-glyceraldehyde 3-phosphate + glycerone phosphate in the intracellular. D-fructose-1,6-bisphosphate D-glyceraldehyde-3-phosphate-lyase (glycerone-phosphate-forming) (EC 4.1.2.13), encoded by OCA4_c08030 or OCA4_pHCG3B00460. KEGG R01068, R01070.
- H2O + D-fructofuranose 1,6-bisphosphate(4-) <-> beta-D-fructofuranose 6-phosphate(2-) + phosphate in the intracellular. D-Fructose-1,6-bisphosphate 1-phosphohydrolase (EC 3.1.3.11), encoded by OCA4_c20080 or OCA4_pHCG3B00410. KEGG R00762, R04780.
- H(+) + D-fructofuranose 1,6-bisphosphate(4-) + ADP <-> ATP + beta-D-fructofuranose 6-phosphate(2-) in the intracellular. ATP:D-fructose-6-phosphate 1-phosphotransferase (EC 2.7.1.11), encoded by OCA4_c20080 or OCA4_pHCG3B00410. KEGG R00756, R04779.
- 2-oxoglutarate + O-phospho-L-serine <-> 3-phospho-hydroxypyruvate + L-glutamate in the intracellular. 3-Phosphoserine:2-oxoglutarate aminotransferase (EC 2.6.1.52), encoded by OCA4_c09470. KEGG R04173.
- H(+) + NADH(2-) + 3-phospho-hydroxypyruvate <-> 3-phospho-D-glycerate + NAD(+) in the intracellular. 3-Phospho-D-glycerate:NAD+ 2-oxidoreductase (EC 1.1.1.95), encoded by OCA4_c09480. KEGG R01513.
- 3-phospho-D-glycerate <-> 2-phospho-D-glycerate in the intracellular. 2-Phospho-D-glycerate 2,3-phosphomutase (EC 5.4.2.1, 5.4.2.4), encoded by OCA4_c01080 or OCA4_c11810. KEGG R01518.
- H2O + phosphoenolpyruvate <-> 2-phospho-D-glycerate in the intracellular. 2-phospho-D-glycerate hydro-lyase (phosphoenolpyruvate-forming) (EC 4.2.1.11), encoded by OCA4_c17420. KEGG R00658.
- H(+) + NADH(2-) + oxaloacetate <-> NAD(+) + (S)-malate in the intracellular. (S)-malate:NAD+ oxidoreductase (EC 1.1.1.299, 1.1.1.37, 1.1.1.38), encoded by OCA4_c33110. KEGG R00342.
- H(+) + NADH(2-) + 3-hydroxypyruvate <-> D-glycerate + NAD(+) in the intracellular. D-Glycerate:NAD+ 2-oxidoreductase (EC 1.1.1.26, 1.1.1.29, 1.1.1.79, 1.1.1.81), encoded by OCA4_c06880. KEGG R01388.
- formate + NAD(+) <-> NADH(2-) + CO(2) in the intracellular. Formate:NAD+ oxidoreductase (EC 1.2.1.2), encoded by OCA4_c13060 or OCA4_c13070 or OCA4_c13660 or OCA4_c26840 or OCA4_c28070 or OCA4_c28080. KEGG R00519.
- H(+) + oxaloacetate + phosphate <-> CO(2) + H2O + phosphoenolpyruvate in the intracellular. phosphate:oxaloacetate carboxy-lyase (adding phosphate;phosphoenolpyruvate-forming) (EC 4.1.1.31), encoded by OCA4_c26600 or OCA4_c05690. KEGG R00345.
- CO(2) + reduced ferredoxin <-> oxidized ferredoxin + H2O + carbon monoxide(1+) in the intracellular. carbon-monoxide,water:ferredoxin oxidoreductase (EC 1.2.7.4), encoded by OCA4_pHCG3B00290 or OCA4_pHCG3B00300. KEGG R07157.
- H(+) + acetyl-CoA(4-) + 5,6,7,8-tetrahydromethanopterin(3-) <-> CoA + 5-methyl-5,6,7,8-tetrahydromethanopterin + carbon monoxide(1+) in the intracellular. carbon monoxide dehydrogenase/acetyl-CoA synthase (CODH/ACS) (EC 1.2.7.4, 1.2.99.2, 2.1.1.245, 2.3.1.-, 2.3.1.169), encoded by OCA4_pHCG3B00290 or OCA4_pHCG3B00300. KEGG R09096.
- H(+) + CO(2) + reduced ferredoxin + acetyl-CoA(4-) <-> CoA + oxidized ferredoxin + pyruvate in the intracellular. pyruvate:ferredoxin 2-oxidoreductase (CoA-acetylating) (EC 1.2.7.-, 1.2.7.1), encoded by OCA4_c10070 or OCA4_c17470 or OCA4_c17480 or OCA4_c17490 or OCA4_c17520 or OCA4_c33070. KEGG R01196.
- H2O + pyruvate + ATP <-> 2 H(+) + AMP + phosphoenolpyruvate + phosphate in the intracellular. ATP:pyruvate,water phosphotransferase (EC 2.7.9.2), encoded by OCA4_c15030 or OCA4_c28830. KEGG R00199.
- formate + NADP(+) <-> CO(2) + NADPH in the intracellular. formate:NADP+ oxidoreductase (EC 1.2.1.2, 1.2.1.43), encoded by OCA4_c13060 or OCA4_c13070 or OCA4_c13660 or OCA4_c26840 or OCA4_c28070 or OCA4_c28080. KEGG R00134.
- H(+) + NADH(2-) + S-formylglutathionate(1-) <-> S-(hydroxymethyl)glutathione(1-) + NAD(+) in the intracellular. S-(hydroxymethyl)glutathione dehydrogenase (EC 1.-.-.-, 1.1.1.284), encoded by OCA4_c12230 or OCA4_c22740. KEGG R06983.
- H(+) + NADH(2-) + formaldehyde <-> methanol + NAD(+) in the intracellular. methanol:NAD+ oxidoreductase (EC 1.1.1.244), encoded by OCA4_c00340. KEGG R00605.
- hydrogen peroxide + formaldehyde <-> methanol + dioxygen in the intracellular. Methanol:oxygen oxidereductase (EC 1.1.3.13), encoded by OCA4_c00340. KEGG R00608.
- 2 H(+) + 2 ferrocytochrome c + formaldehyde <-> methanol + 2 ferricytochrome c in the intracellular. methanol:ferricytochrome-c oxidoreductase (EC 1.1.2.7), encoded by OCA4_c00340. KEGG R01146.
- H2O + O-phospho-L-serine <-> L-serine + phosphate in the intracellular. O-phospho-L-serine phosphohydrolase (EC 3.1.3.2, 3.1.3.26, 3.1.3.3, 3.1.3.8), encoded by OCA4_c26890. KEGG R00582.
- L-serine + glyoxylate <-> glycine + 3-hydroxypyruvate in the intracellular. L-Serine:glyoxylate aminotransferase (EC 2.6.1.45), encoded by OCA4_c13760 or OCA4_c13780 or OCA4_c21570. KEGG R00588.
- (6R)-5,10-methylenetetrahydrofolate + H2O + glycine <-> L-serine + (6S)-5,6,7,8-tetrahydrofolate in the intracellular. 5,10-Methylenetetrahydrofolate:glycine hydroxymethyltransferase (EC 2.1.2.1), encoded by OCA4_c21570 or OCA4_c25480. KEGG R00945.
- H2O + glycine + 5,10-methylenetetrahydromethanopterin(3-) <-> L-serine + 5,6,7,8-tetrahydromethanopterin(3-) in the intracellular. 5,10-methylenetetrahydromethanopterin:glycine hydroxymethyltransferase (EC 2.1.2.-, 2.1.2.1), encoded by OCA4_c21570. KEGG R09099.
- CoA + acetyl phosphate(2-) <-> acetyl-CoA(4-) + phosphate in the intracellular. acetyl-CoA:phosphate acetyltransferase (EC 2.3.1.8), encoded by OCA4_c13270 or OCA4_c30340. KEGG R00230.
- diphosphate(3-) + AMP + acetyl-CoA(4-) <-> CoA + acetate + ATP in the intracellular. Acetate:CoA ligase (AMP-forming) (EC 6.2.1.1), encoded by OCA4_c01950. KEGG R00235.
- acetyl phosphate(2-) + ADP <-> acetate + ATP in the intracellular. ATP:acetate phosphotransferase (EC 2.7.2.1, 2.7.2.15), encoded by OCA4_c30330. KEGG R00315.

Genes: OCA4_c08030, OCA4_pHCG3B00460, OCA4_c17420, OCA4_c01080, OCA4_c11810, OCA4_c20080, OCA4_pHCG3B00410, OCA4_c01950, OCA4_c33110, OCA4_c13760, OCA4_c13780, OCA4_c21570, OCA4_c09480, OCA4_c09470, OCA4_c26890, OCA4_c25480, OCA4_c06880, OCA4_c13270, OCA4_c30340, OCA4_c30330, OCA4_c26600, OCA4_c05690, OCA4_c13060, OCA4_c13070, OCA4_c13660, OCA4_c26840, OCA4_c28070, OCA4_c28080, OCA4_pHCG3B00290, OCA4_pHCG3B00300, OCA4_c12230, OCA4_c22740, OCA4_c00340, OCA4_c10070, OCA4_c17470, OCA4_c17480, OCA4_c17490, OCA4_c17520, OCA4_c33070, OCA4_c15030, OCA4_c28830

Subsystem: Methane metabolism